AGORA2 Staphylococcus aureus M0154: Terpenoid backbone biosynthesis
Organism: Staphylococcus aureus M0154
8 reactions and 6 genes.

1. 1-deoxy-D-xylulose 5-phosphate synthase, EC 4.1.3.37
   Glyceraldehyde 3-phosphate + proton + Pyruvate => Carbon dioxide + 1-deoxy-D-xylulose 5-phosphate  (cytosol)

2. geranylgeranyltranstransferase, EC 2.5.1.81
   2-trans,6-trans,10-trans-geranylgeranyl diphosphate(3-) + Isopentenyl diphosphate => all-trans-Pentaprenyl diphosphate + Diphosphate  (cytosol)
   Genes: UG7_RS15240 or UG7_RS15250

3. trans-pentaprenyltranstransferase, EC 2.5.1.90
   Isopentenyl diphosphate + all-trans-Pentaprenyl diphosphate => all-trans-Hexaprenyl diphosphate + Diphosphate  (cytosol)
   Genes: UG7_RS15240 or UG7_RS15250

4. trans-hexaprenyltranstransferase, EC 2.5.1.30
   all-trans-Hexaprenyl diphosphate + Isopentenyl diphosphate => all-trans-Heptaprenyl diphosphate + Diphosphate  (cytosol)
   Genes: UG7_RS15250 and UG7_RS15240

5. all-trans-Heptaprenyltransferase, EC 2.5.1.90
   all-trans-Heptaprenyl diphosphate + Isopentenyl diphosphate => all-trans-Octaprenyl diphosphate + Diphosphate  (cytosol)

6. 2-C-methyl-D-erythritol 4-phosphate cytidylyltransferase, EC 2.7.7.60
   2-C-methyl-D-erythritol 4-phosphate + CTP + proton => 4-(cytidine 5-diphospho)-2-C-methyl-D-erythritol + Diphosphate  (cytosol)
   Genes: UG7_RS09265 or UG7_RS09240 or UG7_RS09245

7. 4-(cytidine 5-diphospho)-2-C-methyl-D-erythritol kinase, EC 2.7.1.148
   4-(cytidine 5-diphospho)-2-C-methyl-D-erythritol + ATP => 2-phospho-4-(cytidine 5-diphospho)-2-C-methyl-D-erythritol + ADP + proton  (cytosol)
   Genes: UG7_RS10440

8. prenyl transferase, EC 2.5.1.30
   Farnesyl diphosphate + 4 Isopentenyl diphosphate => all-trans-Heptaprenyl diphosphate + 4 Diphosphate  (cytosol)